fatty acid biosynthesis initiation (type I) in an organism or community that the file does not name
Subsystem of C_symbiosum (DriesClose/Validation-PaRMMoSaHN), a genome-scale metabolic model of an organism or community that the file does not name. It holds 35 reactions and 17 genes.

reaction | equation | compartment | EC | gene rule | PMID
Acetyl-CoA:carbon-dioxide ligase (ADP-forming) | ATP + H2CO3 + Acetyl-CoA -> Phosphate + H+ + ADP + Malonyl-CoA | cytosol | 6.4.1.2 | NOEMGP_03760 and (NOEMGP_03770 or NOEMGP_04045 or NOEMGP_11075 or NOEMGP_14460 or NOEMGP_18325) | -
Malonyl-CoA:[acyl-carrier-protein] S-malonyltransferase | Malonyl-CoA + ACP -> CoA + Malonyl-acyl-carrierprotein- | cytosol | 2.3.1.85, 2.3.1.86 | NOEMGP_04060 or NOEMGP_09950 or NOEMGP_10575 or NOEMGP_11080 or NOEMGP_14430 or NOEMGP_14435 | -
Octanoyl-[acyl-carrier protein]:malonyl-[acyl-carrier-protein] C-acyltransferase (decarboxylating) | H+ + Octanoyl-ACP + Malonyl-acyl-carrierprotein- -> CO2 + 3-oxodecanoyl-acp + ACP | cytosol | 2.3.1.179, 2.3.1.41 | NOEMGP_04060 or NOEMGP_04080 or NOEMGP_09950 or NOEMGP_10575 or NOEMGP_11080 or NOEMGP_14415 or NOEMGP_14435 or NOEMGP_14440 | -
(3R)-3-Hydroxydecanoyl-[acyl-carrier-protein]:NADP+ oxidoreductase | H+ + NADPH + 3-oxodecanoyl-acp -> NADP + (R)-3-Hydroxydecanoyl-[acyl-carrier protein] | cytosol | 2.3.1.85, 2.3.1.86 | NOEMGP_04060 or NOEMGP_09950 or NOEMGP_10575 or NOEMGP_11080 or NOEMGP_14435 | -
(3R)-3-Hydroxybutanoyl-[acyl-carrier-protein] hydro-lyase | (R)-3-Hydroxydecanoyl-[acyl-carrier protein] <-> H2O + (2E)-Decenoyl-[acp] | cytosol | 2.3.1.85, 2.3.1.86 | NOEMGP_04060 or NOEMGP_09950 or NOEMGP_10575 or NOEMGP_11080 or NOEMGP_14435 or NOEMGP_14450 | -
Decanoyl-[acyl-carrier protein]:malonyl-CoA C-acyltransferase(decarboxylating, oxoacyl- and enoyl-reducing) | H+ + NADH + (2E)-Decenoyl-[acp] -> NAD + Decanoyl-ACP | cytosol | 1.3.1.9 | NOEMGP_04060 or NOEMGP_09950 or NOEMGP_10575 or NOEMGP_11080 or NOEMGP_14425 or NOEMGP_14435 | -
Decanoyl-[acyl-carrier protein]:malonyl-[acyl-carrier-protein] C-acyltransferase (decarboxylating) | H+ + Decanoyl-ACP + Malonyl-acyl-carrierprotein- -> CO2 + 3-oxododecanoyl-acp + ACP | cytosol | 2.3.1.179, 2.3.1.41 | NOEMGP_04060 or NOEMGP_04080 or NOEMGP_09950 or NOEMGP_10575 or NOEMGP_11080 or NOEMGP_14415 or NOEMGP_14435 or NOEMGP_14440 | -
(3R)-3-Hydroxydodecanoyl-[acyl-carrier-protein]:NADP+ oxidoreductase | NADP + D-3-Hydroxydodecanoyl-[acp] <-> H+ + NADPH + 3-oxododecanoyl-acp | cytosol | 2.3.1.85, 2.3.1.86 | NOEMGP_04060 or NOEMGP_09950 or NOEMGP_10575 or NOEMGP_11080 or NOEMGP_14435 | -
acetyl-CoA:[acyl-carrier-protein] S-acetyltransferase | Acetyl-CoA + ACP <-> CoA + Acetyl-ACP | cytosol | 2.3.1.180 | NOEMGP_04060 or NOEMGP_04080 or NOEMGP_09950 or NOEMGP_10575 or NOEMGP_11080 or NOEMGP_14415 or NOEMGP_14435 | -
Acyl-[acyl-carrier-protein]:malonyl-[acyl-carrier-protein] C-acyltransferase (decarboxylating) | H+ + Malonyl-acyl-carrierprotein- + Acetyl-ACP -> CO2 + Acetoacetyl-ACP + ACP | cytosol | 2.3.1.179, 2.3.1.41 | NOEMGP_04060 or NOEMGP_04080 or NOEMGP_09950 or NOEMGP_10575 or NOEMGP_11080 or NOEMGP_14415 or NOEMGP_14435 or NOEMGP_14440 | -
(3R)-3-Hydroxybutanoyl-[acyl-carrier protein]:NADP+ oxidoreductase | NADP + (R)-3-Hydroxybutanoyl-[acyl-carrier protein] <-> H+ + NADPH + Acetoacetyl-ACP | cytosol | 2.3.1.85, 2.3.1.86 | NOEMGP_04060 or NOEMGP_09950 or NOEMGP_10575 or NOEMGP_11080 or NOEMGP_14435 | -
Decanoyl-[acyl-carrier protein]:malonyl-CoA C-acyltransferase(decarboxylating, oxoacyl- and enoyl-reducing and thioester-hydrolysing) | H+ + NADPH + (2E)-Decenoyl-[acp] -> NADP + Decanoyl-ACP | cytosol | 2.3.1.86, 2.3.1.85 | NOEMGP_04060 or NOEMGP_10575 or NOEMGP_14435 | -
Tetradecanoyl-[acyl-carrier protein]:malonyl-[acyl-carrier-protein] C-acyltransferase (decarboxylating) | H+ + Myristoyl-ACP + Malonyl-acyl-carrierprotein- -> CO2 + 3-oxohexadecanoyl-acp + ACP | cytosol | 2.3.1.179, 2.3.1.41 | NOEMGP_04060 or NOEMGP_04080 or NOEMGP_09950 or NOEMGP_10575 or NOEMGP_11080 or NOEMGP_14415 or NOEMGP_14435 or NOEMGP_14440 | -
(3R)-3-Hydroxypalmitoyl-[acyl-carrier-protein]:NADP+ oxidoreductase | NADP + R-3-hydroxypalmitoyl-acyl-carrierprotein- <-> H+ + NADPH + 3-oxohexadecanoyl-acp | cytosol | 2.3.1.85, 2.3.1.86 | NOEMGP_04060 or NOEMGP_09950 or NOEMGP_10575 or NOEMGP_11080 or NOEMGP_14435 | -
dodecanoyl-[acyl-carrier-protein]:malonyl-[acyl-carrier-protein] C-acyltransferase (decarboxylating) | H+ + Dodecanoyl-ACP + Malonyl-acyl-carrierprotein- -> CO2 + 3-oxotetradecanoyl-acp + ACP | cytosol | 2.3.1.179, 2.3.1.41 | NOEMGP_04060 or NOEMGP_04080 or NOEMGP_09950 or NOEMGP_10575 or NOEMGP_11080 or NOEMGP_14415 or NOEMGP_14435 or NOEMGP_14440 | -
(3R)-3-Hydroxytetradecanoyl-[acyl-carrier-protein]:NADP+ oxidoreductase | NADP + HMA <-> H+ + NADPH + 3-oxotetradecanoyl-acp | cytosol | 2.3.1.85, 2.3.1.86 | NOEMGP_04060 or NOEMGP_09950 or NOEMGP_10575 or NOEMGP_11080 or NOEMGP_14435 | -
butyryl-[acyl-carrier protein]:malonyl-[acyl-carrier-protein] C-acyltransferase (decarboxylating) | H+ + Butyryl-ACP + Malonyl-acyl-carrierprotein- -> CO2 + 3-Oxohexanoyl-[acp] + ACP | cytosol | 2.3.1.179, 2.3.1.41 | NOEMGP_04060 or NOEMGP_04080 or NOEMGP_09950 or NOEMGP_10575 or NOEMGP_11080 or NOEMGP_14415 or NOEMGP_14435 or NOEMGP_14440 | -
(3R)-3-Hydroxyhexanoyl-[acyl-carrier-protein]:NADP+ oxidoreductase | NADP + D-3-Hydroxyhexanoyl-[acp] <-> H+ + NADPH + 3-Oxohexanoyl-[acp] | cytosol | 2.3.1.85, 2.3.1.86 | NOEMGP_04060 or NOEMGP_09950 or NOEMGP_10575 or NOEMGP_11080 or NOEMGP_14435 | -
hexanoyl-[acyl-carrier protein]:malonyl-[acyl-carrier-protein] C-acyltransferase (decarboxylating) | H+ + Hexanoyl-ACP + Malonyl-acyl-carrierprotein- -> CO2 + 3-oxooctanoyl-acp + ACP | cytosol | 2.3.1.179, 2.3.1.41 | NOEMGP_04060 or NOEMGP_04080 or NOEMGP_09950 or NOEMGP_10575 or NOEMGP_11080 or NOEMGP_14415 or NOEMGP_14435 or NOEMGP_14440 | -
(3R)-3-Hydroxyoctanoyl-[acyl-carrier-protein]:NADP+ oxidoreductase | NADP + (R)-3-Hydroxyoctanoyl-[acyl-carrier protein] <-> H+ + NADPH + 3-oxooctanoyl-acp | cytosol | 2.3.1.85, 2.3.1.86 | NOEMGP_04060 or NOEMGP_09950 or NOEMGP_10575 or NOEMGP_11080 or NOEMGP_14435 | -
Butyryl-[acyl-carrier protein]:malonyl-CoA C-acyltransferase(decarboxylating, oxoacyl- and enoyl-reducing) | H+ + NADH + But-2-enoyl-[acyl-carrier protein] -> NAD + Butyryl-ACP | cytosol | 1.3.1.9 | NOEMGP_04060 or NOEMGP_09950 or NOEMGP_10575 or NOEMGP_11080 or NOEMGP_14425 or NOEMGP_14435 | -
Dodecanoyl-[acyl-carrier protein]:malonyl-CoA C-acyltransferase(decarboxylating, oxoacyl- and enoyl-reducing) | H+ + NADH + (2E)-Dodecenoyl-[acp] -> NAD + Dodecanoyl-ACP | cytosol | 1.3.1.9 | NOEMGP_04060 or NOEMGP_09950 or NOEMGP_10575 or NOEMGP_11080 or NOEMGP_14425 or NOEMGP_14435 | -
(3R)-3-Hydroxybutanoyl-[acyl-carrier-protein] hydro-lyase | D-3-Hydroxyhexanoyl-[acp] <-> H2O + (2E)-Hexenoyl-[acp] | cytosol | 2.3.1.85, 2.3.1.86 | NOEMGP_04060 or NOEMGP_09950 or NOEMGP_10575 or NOEMGP_11080 or NOEMGP_14435 or NOEMGP_14450 | -
Hexanoyl-[acyl-carrier protein]:malonyl-CoA C-acyltransferase(decarboxylating, oxoacyl- and enoyl-reducing) | H+ + NADH + (2E)-Hexenoyl-[acp] -> NAD + Hexanoyl-ACP | cytosol | 1.3.1.9 | NOEMGP_04060 or NOEMGP_09950 or NOEMGP_10575 or NOEMGP_11080 or NOEMGP_14425 or NOEMGP_14435 | -
Hexanoyl-[acyl-carrier protein]:oxoacyl- and enoyl-reducing and thioester-hydrolysing) | H+ + NADPH + (2E)-Hexenoyl-[acp] -> NADP + Hexanoyl-ACP | cytosol | 2.3.1.86, 2.3.1.85 | NOEMGP_04060 or NOEMGP_10575 or NOEMGP_14425 or NOEMGP_14435 | -
(3R)-3-Hydroxypalmitoyl-[acyl-carrier-protein] hydro-lyase | R-3-hydroxypalmitoyl-acyl-carrierprotein- <-> H2O + (2E)-Hexadecenoyl-[acp] | cytosol | 2.3.1.85, 2.3.1.86 | NOEMGP_04060 or NOEMGP_09950 or NOEMGP_10575 or NOEMGP_11080 or NOEMGP_14435 or NOEMGP_14450 | -
Hexadecanoyl-[acyl-carrier protein]:malonyl-CoA C-acyltransferase(decarboxylating, oxoacyl- and enoyl-reducing) | H+ + NADH + (2E)-Hexadecenoyl-[acp] -> NAD + hexadecanoyl-acp | cytosol | 1.3.1.9 | NOEMGP_04060 or NOEMGP_09950 or NOEMGP_10575 or NOEMGP_11080 or NOEMGP_14425 or NOEMGP_14435 | -
Hexadecanoyl-[acyl-carrier protein:malonyl-CoA C-acyltransferase(decarboxylating, oxoacyl- and enoyl-reducing and thioester-hydrolysing) | H+ + NADPH + (2E)-Hexadecenoyl-[acp] -> NADP + hexadecanoyl-acp | cytosol | 2.3.1.86, 2.3.1.85 | NOEMGP_04060 or NOEMGP_10575 or NOEMGP_14435 | -
(3R)-3-Hydroxybutanoyl-[acyl-carrier-protein] hydro-lyase | (R)-3-Hydroxyoctanoyl-[acyl-carrier protein] -> H2O + (2E)-Octenoyl-[acp] | cytosol | 2.3.1.85, 2.3.1.86 | NOEMGP_04060 or NOEMGP_09950 or NOEMGP_10575 or NOEMGP_11080 or NOEMGP_14435 or NOEMGP_14450 | -
Octanoyl-[acyl-carrier protein]:malonyl-CoA C-acyltransferase(decarboxylating, oxoacyl- and enoyl-reducing) | H+ + NADH + (2E)-Octenoyl-[acp] -> NAD + Octanoyl-ACP | cytosol | 1.3.1.9 | NOEMGP_04060 or NOEMGP_09950 or NOEMGP_10575 or NOEMGP_11080 or NOEMGP_14425 or NOEMGP_14435 | -
Octanoyl-[acyl-carrier protein]:malonyl-CoA C-acyltransferase(decarboxylating, oxoacyl- and enoyl-reducing and thioester-hydrolysing) | H+ + NADPH + (2E)-Octenoyl-[acp] -> NADP + Octanoyl-ACP | cytosol | 2.3.1.86, 2.3.1.85 | NOEMGP_04060 or NOEMGP_10575 or NOEMGP_14425 or NOEMGP_14435 | -
(3R)-3-Hydroxypalmitoyl-[acyl-carrier-protein] hydro-lyase | HMA <-> H2O + (2E)-Tetradecenoyl-[acp] | cytosol | 2.3.1.85, 2.3.1.86 | NOEMGP_04060 or NOEMGP_09950 or NOEMGP_10575 or NOEMGP_11080 or NOEMGP_14435 or NOEMGP_14450 | -
Tetradecanoyl-[acyl-carrier protein]:malonyl-CoA C-acyltransferase(decarboxylating, oxoacyl- and enoyl-reducing) | H+ + NADH + (2E)-Tetradecenoyl-[acp] -> NAD + Myristoyl-ACP | cytosol | 1.3.1.9 | NOEMGP_04060 or NOEMGP_09950 or NOEMGP_10575 or NOEMGP_11080 or NOEMGP_14425 or NOEMGP_14435 | -
Tetradecanoyl-[acyl-carrier protein]:malonyl-CoA C-acyltransferase(decarboxylating, oxoacyl- and enoyl-reducing and thioester-hydrolysing) | H+ + NADPH + (2E)-Tetradecenoyl-[acp] -> NADP + Myristoyl-ACP | cytosol | 2.3.1.86, 2.3.1.85 | NOEMGP_04060 or NOEMGP_10575 or NOEMGP_14435 | -
Dodecanoyl-[acyl-carrier protein]: malonyl-CoA C-acyltransferase(decarboxylating, oxoacyl- and enoyl-reducing and thioester-hydrolysing) | H+ + NADPH + (2E)-Dodecenoyl-[acp] -> NADP + Dodecanoyl-ACP | cytosol | 2.3.1.86, 2.3.1.85 | NOEMGP_04060 or NOEMGP_10575 or NOEMGP_14425 or NOEMGP_14435 | -

Genes: NOEMGP_03760, NOEMGP_03770, NOEMGP_04045, NOEMGP_11075, NOEMGP_14460, NOEMGP_18325, NOEMGP_04060, NOEMGP_09950, NOEMGP_10575, NOEMGP_11080, NOEMGP_14425, NOEMGP_14435, NOEMGP_14450, NOEMGP_04080, NOEMGP_14415, NOEMGP_14440, NOEMGP_14430